Cardiolipin Biosynthesis CL(i-16:0/17:0/23:0/24:0) (PW239645)

Organism: Homo sapiens
Category: Metabolic

Reactions among these elements:
1. Dihydroxyacetone phosphate + NADH => Glycerol 3-phosphate + NAD; catalyst: Glycerol-3-phosphate dehydrogenase [NAD(+)], cytoplasmic (GPD1)

Proteins:
Glycerol-3-phosphate dehydrogenase [NAD(+)], cytoplasmic (GPD1, P21695); 1-Acyl-sn-glycerol-3-phosphate acyltransferase epsilon (AGPAT5, Q9NUQ2); Phosphatidate cytidylyltransferase 2 (CDS2, O95674); CDP-diacylglycerol--glycerol-3-phosphate 3-phosphatidyltransferase, mitochondrial (PGS1, Q32NB8); Phosphatidylglycerophosphatase and protein-tyrosine phosphatase 1 (PTPMT1, Q8WUK0); Cardiolipin synthase (CRLS1, Q9UJA2); Glycerol-3-phosphate acyltransferase

Genes in the diagram:
GPAM

Metabolites:
Coenzyme A; Cytidine monophosphate; Cytidine triphosphate; Dihydroxyacetone phosphate; Glycerol 3-phosphate; Heptadecanoyl-CoA; Hydrogen Ion; Isohexadecanoyl-CoA; NAD; NADH; PG(16:0/16:0); Phosphate; Pyrophosphate; Water

Description:
Cardiolipin (CL) is an important component of the inner mitochondrial membrane where it constitutes about 20% of the total lipid composition. It is essential for the optimal function of numerous enzymes that are involved in mitochondrial energy metabolism (Wikipedia). Cardiolipin biosynthesis occurs mainly in the mitochondria, but there also exists an alternative synthesis route for CDP-diacylglycerol that takes place in the endoplasmic reticulum. This second route may supplement this pathway. All membrane-localized enzymes are coloured dark green in the image. First, dihydroxyacetone phosphate (or glycerone phosphate) from glycolysis is used by the cytosolic enzyme glycerol-3-phosphate dehydrogenase [NAD(+)] to synthesize sn-glycerol 3-phosphate. Second, the mitochondrial outer membrane enzyme glycerol-3-phosphate acyltransferase esterifies an acyl-group to the sn-1 position of sn-glycerol 3-phosphate to form 1-acyl-sn-glycerol 3-phosphate (lysophosphatidic acid or LPA). Third, the enzyme 1-acyl-sn-glycerol-3-phosphate acyltransferase converts LPA into phosphatidic acid (PA or 1,2-diacyl-sn-glycerol 3-phosphate) by esterifying an acyl-group to the sn-2 position of the glycerol backbone. PA is then transferred to the inner mitochondrial membrane to continue cardiolipin synthesis. Fourth, magnesium-dependent phosphatidate cytidylyltransferase catalyzes the conversion of PA into CDP-diacylglycerol. Fifth, CDP-diacylglycerol--glycerol-3-phosphate 3-phosphatidyltransferase synthesizes phosphatidylglycerophosphate (PGP). Sixth, phosphatidylglycerophosphatase and protein-tyrosine phosphatase dephosphorylates PGP to form phosphatidylglycerol (PG). Last, cardiolipin synthase catalyzes the synthesis of cardiolipin by transferring a phosphatidyl group from a second CDP-diacylglycerol to PG. It requires a divalent metal cation cofactor.

References:
PMID 16678169, PMID 21173190, PMID 22409430, PMID 16460752